universe_bacteria (cdanielmachado/carveme): Aromatic Compounds Degradation, Gallic acid Metabolism
Organism: an organism or community that the file does not name
4 reactions.
The model file names no subsystems; reactions are grouped by the subsystem or pathway that their identifiers have in BiGG, VMH, KEGG or MetaCyc, so a group may be only a fragment of its pathway.

1. Gallic acid dioxygenase
   Gallic acid + O2 -> 2 H+ + 4-oxalomesaconate (keto form)  (cytosol)

2. 4 oxalmesaconate isomerase, EC 5.3.3.10
   4-oxalomesaconate (keto form) <-> 4-Carboxy-2-hydroxyhexa-2,4-dienedioate  (cytosol)

3. 4 oxalmesaconate hydratase, EC 4.2.1.80
   H2O + 4-Carboxy-2-hydroxyhexa-2,4-dienedioate -> 4-oxalcitromalate  (cytosol)

4. 4 oxalcitromalate aldolase, EC 4.1.3.17
   4-oxalcitromalate -> Oxaloacetate + Pyruvate  (cytosol)